One subsystem of Path2Models BMID000000140352, a genome-scale metabolic model of Dictyoglomus turgidum (strain Z-1310 / DSM 6724): 6 reactions and 13 genes.
The model assigns no subsystems; reactions are grouped by the KEGG pathway of their KEGG reaction, so a group may be only a fragment of its pathway. Arrows are two-way because the pipeline did not curate directions.

1. UDP-N-acetylmuramoyl-L-alanine:D-glutamate ligase(ADP-forming), EC 6.3.2.9
   H(+) + ADP + phosphate + UDP-N-acetylmuramoyl-L-alanyl-D-glutamate(4-) ⇌ UDP-N-acetylmuramoyl-L-alaninate(3-) + ATP + D-glutamate  (intracellular)
   Genes: Dtur_1249 or MetaCyc_GH4F_1283_MONOMER

2. glutamate racemase, EC 5.1.1.3
   L-glutamate ⇌ D-glutamate  (intracellular)
   Genes: Dtur_1349 or MetaCyc_GH4F_1390_MONOMER

3. UDP-N-acetylmuramate:L-alanine ligase (ADP-forming), EC 6.3.2.8
   H(+) + UDP-N-acetylmuramoyl-L-alaninate(3-) + ADP + phosphate ⇌ ATP + L-alanine zwitterion + UDP-N-acetyl-alpha-D-muramate  (intracellular)
   Genes: Dtur_1246 or MetaCyc_GH4F_1280_MONOMER

4. L-Glutamine amidohydrolase, EC 1.4.1.13, 1.4.7.1, 3.5.1.2, 3.5.1.38, 4.3.3.6, 6.3.5.4, 6.3.5.5
   H2O + L-glutamine zwitterion ⇌ NH4(+) + L-glutamate  (intracellular)
   Genes: Dtur_0180 or MetaCyc_GH4F_305_MONOMER or MetaCyc_GH4F_1085_MONOMER or MetaCyc_GH4F_1533_MONOMER or MetaCyc_GH4F_1834_MONOMER or MetaCyc_GH4F_1835_MONOMER

5. L-glutamate:NAD+ oxidoreductase (deaminating), EC 1.4.1.2, 1.4.1.3, 1.4.1.4
   H2O + NAD(+) + L-glutamate ⇌ H(+) + NADH(2-) + NH4(+) + 2-oxoglutarate  (intracellular)
   Genes: Dtur_1068

6. L-Glutamate:NADP+ oxidoreductase (deaminating), EC 1.4.1.13, 1.4.1.2, 1.4.1.3, 1.4.1.4
   H2O + NADP(+) + L-glutamate ⇌ H(+) + NH4(+) + 2-oxoglutarate + NADPH  (intracellular)
   Genes: Dtur_1068 or MetaCyc_GH4F_1085_MONOMER

Genes: Dtur_1246, MetaCyc_GH4F_1280_MONOMER, Dtur_1249, MetaCyc_GH4F_1283_MONOMER, Dtur_1349, MetaCyc_GH4F_1390_MONOMER, Dtur_0180, MetaCyc_GH4F_305_MONOMER, MetaCyc_GH4F_1085_MONOMER, MetaCyc_GH4F_1533_MONOMER, MetaCyc_GH4F_1834_MONOMER, MetaCyc_GH4F_1835_MONOMER, Dtur_1068

Subsystem: D-Glutamine and D-glutamate metabolism